A KEGG organism pathway
Organism: Campylobacter jejuni 4031 (Prokaryotes > Bacteria > Campylobacterota > Campylobacter)
Projected from a reference pathway through KEGG orthologs, so not all of it need apply to this organism.
Only part of this genome's gene assignments is listed here.

Reaction sequence 1:
1) Oxaloacetate => Phosphoenolpyruvate. ATP + Oxaloacetate <=> ADP + Phosphoenolpyruvate + CO2 (R00341, EC 4.1.1.49). Catalysed by phosphoenolpyruvate carboxykinase (ATP): BN867_09180.
2) Phosphoenolpyruvate <=> 2-Phospho-D-glycerate. 2-Phospho-D-glycerate <=> Phosphoenolpyruvate + H2O (R00658, EC 4.2.1.11). Catalysed by enolase 1/2/3: BN867_16400.
3) 2-Phospho-D-glycerate <=> 3-Phospho-D-glycerate (R01518, EC 5.4.2.12). Catalysed by 2,3-bisphosphoglycerate-independent phosphoglycerate mutase: BN867_04060.
4) 3-Phospho-D-glycerate <=> 3-Phospho-D-glyceroyl phosphate. ATP + 3-Phospho-D-glycerate <=> ADP + 3-Phospho-D-glyceroyl phosphate (R01512, EC 2.7.2.3). Catalysed by phosphoglycerate kinase: BN867_13820.
5) 3-Phospho-D-glyceroyl phosphate <=> D-Glyceraldehyde 3-phosphate. D-Glyceraldehyde 3-phosphate + Orthophosphate + NAD+ <=> 3-Phospho-D-glyceroyl phosphate + NADH + H+ (R01061, EC 1.2.1.12). Catalysed by glyceraldehyde 3-phosphate dehydrogenase (phosphorylating): BN867_13830.
6) D-Glyceraldehyde 3-phosphate <=> Glycerone phosphate (R01015, EC 5.3.1.1). Catalysed by triosephosphate isomerase (TIM): BN867_13810.
7) Glycerone phosphate + D-Glyceraldehyde 3-phosphate <=> D-Fructose 1,6-bisphosphate. D-Fructose 1,6-bisphosphate <=> Glycerone phosphate + D-Glyceraldehyde 3-phosphate (R01068, EC 4.1.2.13). Catalysed by fructose-bisphosphate aldolase, class II: BN867_06060.
8) D-Fructose 1,6-bisphosphate => D-Fructose 6-phosphate. D-Fructose 1,6-bisphosphate + H2O <=> D-Fructose 6-phosphate + Orthophosphate (R00762, EC 3.1.3.11). Catalysed by fructose-1,6-bisphosphatase I: BN867_08370.

Reaction sequence 2 (genes listed for only part of it):
1) alpha-D-Glucose => alpha-D-Glucose 6-phosphate. Reaction R01786 or R02189 or R09085.
2) alpha-D-Glucose 6-phosphate <=> D-Fructose 6-phosphate (R13199, EC 5.3.1.9). Catalysed by glucose-6-phosphate isomerase: BN867_15020.
3) D-Fructose 6-phosphate => D-Fructose 1,6-bisphosphate. Reaction R00756 or R05805.
4) D-Fructose 1,6-bisphosphate <=> Glycerone phosphate + D-Glyceraldehyde 3-phosphate. Reaction R01068 (BN867_06060), as in step 7 of reaction sequence 1.
5) Glycerone phosphate <=> D-Glyceraldehyde 3-phosphate. Reaction R01015 (BN867_13810), as in step 6 of reaction sequence 1.
6) D-Glyceraldehyde 3-phosphate <=> 3-Phospho-D-glyceroyl phosphate. Reaction R01061 (BN867_13830), as in step 5 of reaction sequence 1.
7) 3-Phospho-D-glyceroyl phosphate <=> 3-Phospho-D-glycerate. Reaction R01512 (BN867_13820), as in step 4 of reaction sequence 1.
8) 3-Phospho-D-glycerate <=> 2-Phospho-D-glycerate. Reaction R01518 (BN867_04060), as in step 3 of reaction sequence 1.
9) 2-Phospho-D-glycerate <=> Phosphoenolpyruvate. Reaction R00658 (BN867_16400), as in step 2 of reaction sequence 1.
10) Phosphoenolpyruvate => Pyruvate. ATP + Pyruvate <=> ADP + Phosphoenolpyruvate (R00200, EC 2.7.1.40). Catalysed by pyruvate kinase: BN867_03650, BN867_13960.

Further reactions:
  Pyruvate <=> Acetyl-CoA. 2 Reduced ferredoxin + Acetyl-CoA + CO2 + 2 H+ <=> 2 Oxidized ferredoxin + Pyruvate + CoA (R01196, EC 1.2.7.1, 1.2.7.11). Catalysed by 2-oxoglutarate/2-oxoacid ferredoxin oxidoreductase subunit alpha: BN867_05460; 2-oxoglutarate/2-oxoacid ferredoxin oxidoreductase subunit beta: BN867_05470; pyruvate-ferredoxin/flavodoxin oxidoreductase: BN867_14470.
  alpha-D-Glucose 6-phosphate <=> beta-D-Glucose 6-phosphate (R02739, EC 5.3.1.9). Catalysed by glucose-6-phosphate isomerase: BN867_15020.
  alpha-D-Glucose 6-phosphate <=> beta-D-Fructose 6-phosphate (R02740, EC 5.3.1.9). Catalysed by glucose-6-phosphate isomerase: BN867_15020.
  Acetate => Acetyl-CoA. ATP + Acetate + CoA <=> AMP + Diphosphate + Acetyl-CoA (R00235, EC 6.2.1.1). Catalysed by acetyl-CoA synthetase: BN867_15040.
  (S)-Lactate <=> Pyruvate. (S)-Lactate + NAD+ <=> Pyruvate + NADH + H+ (R00703, EC 1.1.1.27). Catalysed by L-lactate dehydrogenase: BN867_11620.
  Ethanol <=> Acetaldehyde. Ethanol + NADP+ <=> Acetaldehyde + NADPH + H+ (R00746, EC 1.1.1.2). Catalysed by alcohol dehydrogenase (NADP+): BN867_15150.
  D-Glucose 1-phosphate <=> alpha-D-Glucose 6-phosphate (R00959, EC 5.4.2.2). Catalysed by phosphomannomutase / phosphoglucomutase: BN867_13870.

Name of this pathway: Glycolysis / Gluconeogenesis - Campylobacter jejuni 4031
KEGG pathway cjx00010
Class: Metabolism > Carbohydrate metabolism

Modules complete in this genome:
  Glycolysis, core module involving three-carbon compounds (M00002)
  Gluconeogenesis, oxaloacetate => fructose-6P (M00003)
  Pyruvate oxidation, pyruvate => acetyl-CoA (M00307)
